Glycerophospholipid metabolism in Gardnerella vaginalis
Subsystem of 2702.348 (emmamglass/Gardnerella-Interactions), a genome-scale metabolic model of Gardnerella vaginalis. It holds 10 reactions and 10 genes.
The model file names no subsystems; reactions are grouped by the subsystem or pathway that their identifiers have in BiGG, VMH, KEGG or MetaCyc, so a group may be only a fragment of its pathway.
The model names genes by KEGG entries, such as lrt:LRI_1219. These are probably homologs, not this organism's own genes.

1. CTP:phosphatidate cytidyltransferase (rxn06043_c), EC 2.7.7.41
   CTP + 1,2-diacyl-sn-glycerol 3-phosphate <=> PPi + CDP-diacylglycerol  (cytosol)
   Genes: lrt:LRI_1219

2. CDPdiacylglycerol:sn-glycerol-3-phosphate 3-phosphatidyltransferase (rxn06045_c), EC 2.7.8.5
   Glycerol-3-phosphate + CDP-diacylglycerol <=> CMP + Phosphatidylglycerophosphate + H+  (cytosol)
   Genes: lre:Lreu_0521

3. Phosphatidylglycerophosphate phosphohydrolase (rxn06080_c), EC 3.1.3.27
   H2O + Phosphatidylglycerophosphate <=> Phosphate + Phosphatidylglycerol  (cytosol)
   Genes: spm:spyM18_1902 or acl:ACL_0288

4. cardiolipin synthase (rxn07267_c), EC 2.7.8.-
   2 Phosphatidylglycerol <=> Cardiolipin + Glycerol  (cytosol)
   Genes: lor:AYI71_05180 or lre:Lreu_1793 or anr:Ana3638_18280

5. Glycerophosphodiester phosphodiesterase (Glycerophosphoethanolamine) (rxn29959_c), EC 3.1.4.2, 3.1.4.46
   Glycerophosphoethanolamine + H2O => Aminoethanol + H+ + Glycerol-3-phosphate  (cytosol)
   Genes: lrr:N134_00365

6. 1.1.1.8-RXN (rxn37873_c), EC 1.1.1.94
   NAD + Glycerol-3-phosphate <=> NADH + H+ + Glycerone-phosphate  (cytosol)
   Genes: lrr:N134_01940

7. Glycerol-3-Phosphate Dehydrogenase (Nad(P)+)-(Nadp) (rxn31786_c), EC 1.1.1.94
   NADP + Glycerol-3-phosphate <=> NADPH + H+ + Glycerone-phosphate  (cytosol)
   Genes: lrr:N134_01940

8. CTP:sn-glycerol-3-phosphate cytidylyltransferase (rxn00621_c), EC 2.7.7.39
   CTP + Glycerol-3-phosphate <=> PPi + CDPglycerol  (cytosol)

9. Sn-Glycero-3-Phosphocholine Glycerophosphohydrolase (rxn33398_c), EC 3.1.4.2, 3.1.4.46
   Glycerophosphocholine + H2O => Choline + H+ + Glycerol-3-phosphate  (cytosol)
   Genes: lrr:N134_00365

10. Phsophatidyl-L-serine carboxy-lyase (rxn06090_c), EC 4.1.1.65
   ps_BS + H+ <=> Phosphatidylethanolamine + CO2  (cytosol)
   Genes: tpar:AV541_04870

Genes: lre:Lreu_0521, lrt:LRI_1219, lrr:N134_00365, lrr:N134_01940, lor:AYI71_05180, lre:Lreu_1793, anr:Ana3638_18280, spm:spyM18_1902, acl:ACL_0288, tpar:AV541_04870